One subsystem of Male whole body metabolic reconstruction, Harvetta. (Digital-Metabolic-Twin-Centre/gpuGEM), a genome-scale metabolic model of Homo sapiens: 1658 reactions and 13 genes (part 3 of 6).

549. 27 Trihydroxy Cholesterol Transport
   "7-a,27-Dihydroxycholesterol" [endoplasmic reticulum] ⇌ "7-a,27-Dihydroxycholesterol" [cytosol]

550. Free Diffusion
   D-Ribose 5-phosphate [cytosol] ⇌ D-Ribose 5-phosphate [endoplasmic reticulum]

551. Free Diffusion
   D-Ribulose 5-phosphate [cytosol] ⇌ D-Ribulose 5-phosphate [endoplasmic reticulum]

552. Vesicular Transport
   Cholesterol [compartment l] ⇌ Cholesterol [endoplasmic reticulum]

553. Transport Reaction
   Linoleoyl-CoA [cytosol] ⇌ Linoleoyl-CoA [endoplasmic reticulum]

554. Major Facilitator (Mfs) Tcdb:2.A.1.4.5
   Phosphate [endoplasmic reticulum] + Glucose 6-phosphate [cytosol] → Phosphate [cytosol] + Glucose 6-phosphate [endoplasmic reticulum]
   Genes: SLC37A4

555. ATP-Binding Cassette (ABC) Tcdb:3.A.1.208.8
   H2O [cytosol] + ATP [cytosol] + Taurolithocholic acid 3-sulfate [cytosol] → Hydrogen Ion [cytosol] + ADP [cytosol] + Phosphate [cytosol] + Taurolithocholic acid 3-sulfate [extracellular space]
   Genes: ABCC1

556. Utilized Transport
   Uridine diphosphate glucuronic acid [cytosol] ⇌ Uridine diphosphate glucuronic acid [endoplasmic reticulum]

557. Transport of Lysophosphatidylethanolamine
   2 Phosphatidylethanolamine [cytosol] ⇌ 2 Phosphatidylethanolamine [endoplasmic reticulum]
   Genes: FABP1

558. Phosphatidylethanolamine Scramblase
   Phosphatidylethanolamine [cytosol] ⇌ Phosphatidylethanolamine [endoplasmic reticulum]

559. Transport of Palmitoyl Coenzyme A
   2 Palmityl-CoA [cytosol] ⇌ 2 Palmityl-CoA [endoplasmic reticulum]
   Genes: FABP1

560. Transport of Farnesyl Diphosphate into the Endoplasmic Reticulum
   Farnesyl pyrophosphate [cytosol] ⇌ Farnesyl pyrophosphate [endoplasmic reticulum]

561. "Transport of Prostaglandin E2, Endoplasmatic Reticulum"
   Prostaglandin E2 [endoplasmic reticulum] ⇌ Prostaglandin E2 [cytosol]

562. "Transport of 16Alpha-Hydroxydehydroepiandrosterone, Endoplasmatic Reticulum"
   H2O [cytosol] + ATP [cytosol] + 16a-Hydroxydehydroisoandrosterone [endoplasmic reticulum] → Hydrogen Ion [cytosol] + ADP [cytosol] + Phosphate [cytosol] + 16a-Hydroxydehydroisoandrosterone [cytosol]

563. "Ammonia Er Transport, Diffusion"
   Ammonia [cytosol] ⇌ Ammonia [endoplasmic reticulum]

564. "UDPgalactose Transport, Endoplasmatic Reticulum"
   Uridine diphosphategalactose [cytosol] → Uridine diphosphategalactose [endoplasmic reticulum]

565. "Dihydroceramide Transport, Endoplasmatic Reticulum"
   Dihydroceramide [cytosol] → Dihydroceramide [endoplasmic reticulum]

566. Galactocerebroside Intracellular Transport
   Galactosylceramide (d18:1/16:0) [cytosol] ⇌ Galactosylceramide (d18:1/16:0) [endoplasmic reticulum]

567. Fatty Acid Intracellular Transport
   R Total [cytosol] ⇌ R Total [endoplasmic reticulum]

568. HMR_1311, EC 5.3.99.4
   Prostaglandin H2 [cytosol] ⇌ Prostaglandin H2 [endoplasmic reticulum]

569. HMR_1316, EC 5.3.99.3
   Thromboxane B2 [cytosol] ⇌ Thromboxane B2 [endoplasmic reticulum]

570. HMR_1331, EC 1.1.1.188
   Prostaglandin D2 [cytosol] ⇌ Prostaglandin D2 [endoplasmic reticulum]

571. HMR_3953, EC 3.1.1.13
   6-Phosphogluconic acid [cytosol] ⇌ 6-Phosphogluconic acid [endoplasmic reticulum]

572. HMR_7949, EC 2.8.1.2
   Cholesterol sulfate [cytosol] ⇌ Cholesterol sulfate [endoplasmic reticulum]

573. HMR_9626
   Sulfate [endoplasmic reticulum] ⇌ Sulfate [cytosol]

574. HMR_9627, EC 2.3.1.57
   Galactosyl Glucosyl Ceramide [endoplasmic reticulum] ⇌ Galactosyl Glucosyl Ceramide [cytosol]

575. Acetyl Coenzyme A Transport
   Acetyl-CoA [cytosol] ⇌ Acetyl-CoA [endoplasmic reticulum]
   Genes: SLC33A1

576. Androsterone Intracellular Transport
   Androsterone [endoplasmic reticulum] ⇌ Androsterone [cytosol]

577. Intracellular Transport
   Arachidonic acid [cytosol] ⇌ Arachidonic acid [endoplasmic reticulum]

578. Utilized Transport
   Arachidonic acid [cytosol] + L-Carnitine [endoplasmic reticulum] ⇌ L-Carnitine [cytosol] + Arachidonic acid [endoplasmic reticulum]

579. Mitochondrial Carrier (Mc) Tcdb:2.A.29.8.3
   L-Carnitine [cytosol] + L-Acetylcarnitine [endoplasmic reticulum] ⇌ L-Acetylcarnitine [cytosol] + L-Carnitine [endoplasmic reticulum]
   Genes: SLC25A20

580. Facilitated Diffusion
   L-Carnitine [cytosol] + L-Palmitoylcarnitine [endoplasmic reticulum] ⇌ L-Palmitoylcarnitine [cytosol] + L-Carnitine [endoplasmic reticulum]

581. Active Transport
   L-Carnitine [cytosol] ⇌ L-Carnitine [endoplasmic reticulum]

582. Utilized Transport
   L-Carnitine [endoplasmic reticulum] + Palmitoleic acid [cytosol] ⇌ L-Carnitine [cytosol] + Palmitoleic acid [endoplasmic reticulum]

583. Facilitated Diffusion
   L-Carnitine [cytosol] + Linoleyl carnitine [endoplasmic reticulum] → L-Carnitine [endoplasmic reticulum] + Linoleyl carnitine [cytosol]

584. Facilitated Diffusion
   L-Carnitine [cytosol] + Palmitoleoyl-Carnitine [endoplasmic reticulum] → Palmitoleoyl-Carnitine [cytosol] + L-Carnitine [endoplasmic reticulum]

585. "AMP/ATP Transporter, Endoplasmic Reticulum"
   ATP [cytosol] + AMP [endoplasmic reticulum] ⇌ AMP [cytosol] + ATP [endoplasmic reticulum]

586. Glucuronidated Compound Transport
   Mono(Glucosyluronic Acid)Bilirubin [cytosol] ⇌ Mono(Glucosyluronic Acid)Bilirubin [endoplasmic reticulum]

587. "Lipid, Flip-Flop Intracellular Transport"
   Bilirubin [cytosol] ⇌ Bilirubin [endoplasmic reticulum]

588. "Carbamoyl Phosphate Transport, Endoplasmic Reticulum"
   Phosphate [cytosol] + Pyrophosphate [cytosol] + Carbamoyl phosphate [cytosol] ⇌ Carbamoyl phosphate [endoplasmic reticulum] + Phosphate [endoplasmic reticulum] + Pyrophosphate [endoplasmic reticulum]

589. Ceramide Transport Protein
   D-Glucosyl-N-Acylsphingosine [cytosol] ⇌ D-Glucosyl-N-Acylsphingosine [endoplasmic reticulum]
   Genes: CERT1

590. CO2 Endoplasmic Reticular Transport via Diffusion
   CO2 [cytosol] ⇌ CO2 [endoplasmic reticulum]

591. "Transport of Estriol, Endoplasmatic Reticulum"
   Estriol [endoplasmic reticulum] ⇌ Estriol [cytosol]

592. "Transport of Estrone, Endoplasmatic Reticulum"
   Estrone [endoplasmic reticulum] ⇌ Estrone [cytosol]

593. "Transport of FADH2, Endoplasmic Reticulum"
   FADH [cytosol] → FADH [endoplasmic reticulum]

594. "Transport of FAD, Endoplasmic Reticulum"
   FAD [endoplasmic reticulum] → FAD [cytosol]

595. "Transport of Formate, Endoplasmatic Reticulum"
   Formic acid [cytosol] ⇌ Formic acid [endoplasmic reticulum]

596. Glucose 6-Phosphate Endoplasmic Reticular Transport via Diffusion
   Glucose 6-phosphate [cytosol] ⇌ Glucose 6-phosphate [endoplasmic reticulum]
   Genes: SLC37A4

597. "Glucose Transport, Endoplasmic Reticulum"
   D-Glucose [cytosol] ⇌ D-Glucose [endoplasmic reticulum]

598. H2O Endoplasmic Reticulum Transport
   H2O [cytosol] ⇌ H2O [endoplasmic reticulum]

599. "NADH Transporter, Endoplasmic Reticulum"
   NADH [cytosol] → NADH [endoplasmic reticulum]

600. "Transport of NAD, Endoplasmic Reticulum"
   NAD [endoplasmic reticulum] → NAD [cytosol]

601. "Transport of Oxygen, Endoplasmic Reticulum"
   Oxygen [cytosol] ⇌ Oxygen [endoplasmic reticulum]

602. "Diphosphate Transporter, Endoplasmic Reticulum"
   Pyrophosphate [cytosol] ⇌ Pyrophosphate [endoplasmic reticulum]

603. Retinoyl Glucuronide Efflux (13-Cis) from Er
   13-Cis-Retinoyl Glucuronide [endoplasmic reticulum] → 13-Cis-Retinoyl Glucuronide [cytosol]

604. Retinoyl Glucuronide Efflux (13-Cis)
   13-Cis-Retinoyl Glucuronide [cytosol] → 13-Cis-Retinoyl Glucuronide [extracellular space]

605. Retinoic Acid Transport in Er (13-Cis)
   13-cis-Retinoic acid [cytosol] → 13-cis-Retinoic acid [endoplasmic reticulum]

606. "Lipid, Flip-Flop Intracellular Transport"
   7a-Hydroxy-cholestene-3-one [cytosol] ⇌ 7a-Hydroxy-cholestene-3-one [endoplasmic reticulum]

607. 24 Trihydroxy Cholesterol Transport
   "(24S)-7Alpha,24-Dihydroxycholesterol" [endoplasmic reticulum] ⇌ "(24S)-7Alpha,24-Dihydroxycholesterol" [cytosol]

608. 27 Trihydroxy Cholesterol Transport
   "7-a,27-Dihydroxycholesterol" [endoplasmic reticulum] ⇌ "7-a,27-Dihydroxycholesterol" [cytosol]

609. Free Diffusion
   D-Ribose 5-phosphate [cytosol] ⇌ D-Ribose 5-phosphate [endoplasmic reticulum]

610. Postulated Transport Reaction
   N-Acetylmannosamine [endoplasmic reticulum] → N-Acetylmannosamine [extracellular space]

611. Vesicular Transport
   Cholesterol [compartment l] ⇌ Cholesterol [endoplasmic reticulum]

612. Transport of Cholesterol into the Cytosol
   Cholesterol [endoplasmic reticulum] ⇌ Cholesterol [cytosol]

613. Transport Reaction
   Linoleoyl-CoA [cytosol] ⇌ Linoleoyl-CoA [endoplasmic reticulum]

614. Major Facilitator (Mfs) Tcdb:2.A.1.4.5
   Phosphate [endoplasmic reticulum] + Glucose 6-phosphate [cytosol] → Phosphate [cytosol] + Glucose 6-phosphate [endoplasmic reticulum]
   Genes: SLC37A4

615. Utilized Transport
   Uridine diphosphate glucuronic acid [cytosol] ⇌ Uridine diphosphate glucuronic acid [endoplasmic reticulum]

616. Transport of Palmitoyl Coenzyme A
   2 Palmityl-CoA [cytosol] ⇌ 2 Palmityl-CoA [endoplasmic reticulum]
   Genes: FABP1

617. Transport of Farnesyl Diphosphate into the Endoplasmic Reticulum
   Farnesyl pyrophosphate [cytosol] ⇌ Farnesyl pyrophosphate [endoplasmic reticulum]

618. "Transport of Prostaglandin E2, Endoplasmatic Reticulum"
   Prostaglandin E2 [endoplasmic reticulum] ⇌ Prostaglandin E2 [cytosol]

619. "Transport of 5Alpha-Androstane-3, 17-Dione, Endoplasmatic Reticulum"
   H2O [cytosol] + ATP [cytosol] + Androstanedione [endoplasmic reticulum] → Hydrogen Ion [cytosol] + ADP [cytosol] + Phosphate [cytosol] + Androstanedione [cytosol]

620. "Ammonia Er Transport, Diffusion"
   Ammonia [cytosol] ⇌ Ammonia [endoplasmic reticulum]

621. HMR_1311, EC 5.3.99.4
   Prostaglandin H2 [cytosol] ⇌ Prostaglandin H2 [endoplasmic reticulum]

622. HMR_3953, EC 3.1.1.13
   6-Phosphogluconic acid [cytosol] ⇌ 6-Phosphogluconic acid [endoplasmic reticulum]

623. HMR_7949, EC 2.8.1.2
   Cholesterol sulfate [cytosol] ⇌ Cholesterol sulfate [endoplasmic reticulum]

624. HMR_9626
   Sulfate [endoplasmic reticulum] ⇌ Sulfate [cytosol]

625. HMR_9627, EC 2.3.1.57
   Galactosyl Glucosyl Ceramide [endoplasmic reticulum] ⇌ Galactosyl Glucosyl Ceramide [cytosol]

626. Cholesterol Precursor Intracellular Transport
   7-Dehydrocholesterol [endoplasmic reticulum] ⇌ 7-Dehydrocholesterol [cytosol]

627. Androsterone Intracellular Transport
   Androsterone [endoplasmic reticulum] ⇌ Androsterone [cytosol]

628. "ADP/ATP Transporter, Endoplasmic Reticulum", EC 2.7.4.6
   ATP [cytosol] + ADP [endoplasmic reticulum] ⇌ ADP [cytosol] + ATP [endoplasmic reticulum]

629. "AMP/ATP Transporter, Endoplasmic Reticulum"
   ATP [cytosol] + AMP [endoplasmic reticulum] ⇌ AMP [cytosol] + ATP [endoplasmic reticulum]

630. Glucuronidated Compound Transport
   Bilirubin diglucuronide [cytosol] ⇌ Bilirubin diglucuronide [endoplasmic reticulum]

631. Glucuronidated Compound Transport
   Mono(Glucosyluronic Acid)Bilirubin [cytosol] ⇌ Mono(Glucosyluronic Acid)Bilirubin [endoplasmic reticulum]

632. "Lipid, Flip-Flop Intracellular Transport"
   Bilirubin [cytosol] ⇌ Bilirubin [endoplasmic reticulum]

633. "Carbamoyl Phosphate Transport, Endoplasmic Reticulum"
   Phosphate [cytosol] + Pyrophosphate [cytosol] + Carbamoyl phosphate [cytosol] ⇌ Carbamoyl phosphate [endoplasmic reticulum] + Phosphate [endoplasmic reticulum] + Pyrophosphate [endoplasmic reticulum]

634. Ceramide Transport Protein
   D-Glucosyl-N-Acylsphingosine [cytosol] ⇌ D-Glucosyl-N-Acylsphingosine [endoplasmic reticulum]
   Genes: CERT1

635. CO2 Endoplasmic Reticular Transport via Diffusion
   CO2 [cytosol] ⇌ CO2 [endoplasmic reticulum]

636. "Transport of Estriol, Endoplasmatic Reticulum"
   Estriol [endoplasmic reticulum] ⇌ Estriol [cytosol]

637. "Transport of Estrone, Endoplasmatic Reticulum"
   Estrone [endoplasmic reticulum] ⇌ Estrone [cytosol]

638. "Transport of FADH2, Endoplasmic Reticulum"
   FADH [cytosol] → FADH [endoplasmic reticulum]

639. "Transport of FAD, Endoplasmic Reticulum"
   FAD [endoplasmic reticulum] → FAD [cytosol]

640. "Transport of Formate, Endoplasmatic Reticulum"
   Formic acid [cytosol] ⇌ Formic acid [endoplasmic reticulum]

641. Glucose 6-Phosphate Endoplasmic Reticular Transport via Diffusion
   Glucose 6-phosphate [cytosol] ⇌ Glucose 6-phosphate [endoplasmic reticulum]
   Genes: SLC37A4

642. Intracellular Transport
   L-Glutamic acid [cytosol] ⇌ L-Glutamic acid [endoplasmic reticulum]

643. Glutathione Transport via Diffusion
   Glutathione [cytosol] ⇌ Glutathione [endoplasmic reticulum]

644. H2O Endoplasmic Reticulum Transport
   H2O [cytosol] ⇌ H2O [endoplasmic reticulum]

645. Transport of Leukotriene Intracellular
   Leukotriene A4 [cytosol] ⇌ Leukotriene A4 [endoplasmic reticulum]

646. "Transport of Leukotriene D4, Endoplasmatic Reticulum"
   Leukotriene D4 [cytosol] ⇌ Leukotriene D4 [endoplasmic reticulum]

647. "NADH Transporter, Endoplasmic Reticulum"
   NADH [cytosol] → NADH [endoplasmic reticulum]

648. "Transport of NAD, Endoplasmic Reticulum"
   NAD [endoplasmic reticulum] → NAD [cytosol]

649. "Transport of Oxygen, Endoplasmic Reticulum"
   Oxygen [cytosol] ⇌ Oxygen [endoplasmic reticulum]

650. "Diphosphate Transporter, Endoplasmic Reticulum"
   Pyrophosphate [cytosol] ⇌ Pyrophosphate [endoplasmic reticulum]

651. "Prostaglandin I2 Transport, Endoplasmatic Reticulum"
   Prostaglandin I2 [cytosol] ⇌ Prostaglandin I2 [endoplasmic reticulum]

652. Sphinganine Intracellular Transport
   Sphinganine [endoplasmic reticulum] ⇌ Sphinganine [cytosol]

653. 24 Trihydroxy Cholesterol Transport
   "(24S)-7Alpha,24-Dihydroxycholesterol" [endoplasmic reticulum] ⇌ "(24S)-7Alpha,24-Dihydroxycholesterol" [cytosol]

654. 27 Trihydroxy Cholesterol Transport
   "7-a,27-Dihydroxycholesterol" [endoplasmic reticulum] ⇌ "7-a,27-Dihydroxycholesterol" [cytosol]

655. Free Diffusion
   D-Ribose 5-phosphate [cytosol] ⇌ D-Ribose 5-phosphate [endoplasmic reticulum]

656. Free Diffusion
   D-Ribulose 5-phosphate [cytosol] ⇌ D-Ribulose 5-phosphate [endoplasmic reticulum]

657. Postulated Transport Reaction
   N-Acetylmannosamine [endoplasmic reticulum] → N-Acetylmannosamine [extracellular space]

658. Vesicular Transport
   Cholesterol [compartment l] ⇌ Cholesterol [endoplasmic reticulum]

659. Transport of Cholesterol into the Cytosol
   Cholesterol [endoplasmic reticulum] ⇌ Cholesterol [cytosol]

660. Utilized Transport
   Pyrophosphate [cytosol] + Phosphate [endoplasmic reticulum] ⇌ Phosphate [cytosol] + Pyrophosphate [endoplasmic reticulum]

661. Utilized Transport
   Gamma-linolenoyl-CoA [cytosol] ⇌ Gamma-linolenoyl-CoA [endoplasmic reticulum]

662. Carnitine O-Acetyltransferase, EC 2.3.1.7
   CoA + Gamma-linolenyl carnitine ⇌ L-Carnitine + Gamma-linolenoyl-CoA  (endoplasmic reticulum)
   Genes: CRAT

663. Active Transport
   L-Carnitine [cytosol] ⇌ L-Carnitine [endoplasmic reticulum]

664. Utilized Transport
   Arachidonic acid [cytosol] + L-Carnitine [endoplasmic reticulum] ⇌ L-Carnitine [cytosol] + Arachidonic acid [endoplasmic reticulum]

665. Intracellular Transport
   Arachidonic acid [cytosol] ⇌ Arachidonic acid [endoplasmic reticulum]

666. Utilized Transport
   L-Carnitine [cytosol] + Alpha-Linolenic acid [endoplasmic reticulum] → L-Carnitine [endoplasmic reticulum] + Alpha-Linolenic acid [cytosol]

667. HMR_2884
   L-Carnitine [cytosol] + Gamma-linolenyl carnitine [endoplasmic reticulum] ⇌ L-Carnitine [endoplasmic reticulum] + Gamma-linolenyl carnitine [cytosol]
   Genes: SLC22A5

668. Transport of Farnesyl Diphosphate into the Endoplasmic Reticulum
   Farnesyl pyrophosphate [cytosol] ⇌ Farnesyl pyrophosphate [endoplasmic reticulum]

669. "Transport of Prostaglandin E2, Endoplasmatic Reticulum"
   Prostaglandin E2 [endoplasmic reticulum] ⇌ Prostaglandin E2 [cytosol]

670. "Transport of 5Alpha-Cholest-7-En-3Beta-Ol, Endoplasmatic Reticulum"
   Lathosterol [cytosol] ⇌ Lathosterol [endoplasmic reticulum]

671. "Transport of 5Alpha-Androstane-3, 17-Dione, Endoplasmatic Reticulum"
   H2O [cytosol] + ATP [cytosol] + Androstanedione [endoplasmic reticulum] → Hydrogen Ion [cytosol] + ADP [cytosol] + Phosphate [cytosol] + Androstanedione [cytosol]

672. "Transport of 25-Hydroxycholesterol, Endoplasmatic Reticulum, within Lipoproteins"
   25-Hydroxycholesterol [endoplasmic reticulum] → 25-Hydroxycholesterol [cytosol]

673. "Ammonia Er Transport, Diffusion"
   Ammonia [cytosol] ⇌ Ammonia [endoplasmic reticulum]

674. "Dihydroceramide Transport, Endoplasmatic Reticulum"
   Dihydroceramide [cytosol] → Dihydroceramide [endoplasmic reticulum]

675. Fatty Acid Intracellular Transport
   R Total [cytosol] ⇌ R Total [endoplasmic reticulum]

676. HMR_1331, EC 1.1.1.188
   Prostaglandin D2 [cytosol] ⇌ Prostaglandin D2 [endoplasmic reticulum]

677. HMR_3953, EC 3.1.1.13
   6-Phosphogluconic acid [cytosol] ⇌ 6-Phosphogluconic acid [endoplasmic reticulum]

678. HMR_7949, EC 2.8.1.2
   Cholesterol sulfate [cytosol] ⇌ Cholesterol sulfate [endoplasmic reticulum]

679. HMR_9626
   Sulfate [endoplasmic reticulum] ⇌ Sulfate [cytosol]

680. HMR_9627, EC 2.3.1.57
   Galactosyl Glucosyl Ceramide [endoplasmic reticulum] ⇌ Galactosyl Glucosyl Ceramide [cytosol]

681. HMR_9634
   O-Phosphoethanolamine [endoplasmic reticulum] ⇌ O-Phosphoethanolamine [cytosol]

682. 11-Deoxycortisol Intracellular Transport
   Cortexolone [cytosol] ⇌ Cortexolone [endoplasmic reticulum]

683. 11-Deoxycorticosterone Intracellular Transport
   Deoxycorticosterone [cytosol] ⇌ Deoxycorticosterone [endoplasmic reticulum]

684. Hydroxylated Testosterone Transport
   6beta-Hydroxytestosterone [cytosol] ⇌ 6beta-Hydroxytestosterone [endoplasmic reticulum]

685. "Acetaldehyde Reversible Transport, Endoplasmatic Reticulum"
   Acetaldehyde [endoplasmic reticulum] ⇌ Acetaldehyde [cytosol]

686. Androsterone Intracellular Transport
   Androsterone [endoplasmic reticulum] ⇌ Androsterone [cytosol]

687. Glucuronidated Compound Transport
   Mono(Glucosyluronic Acid)Bilirubin [cytosol] ⇌ Mono(Glucosyluronic Acid)Bilirubin [endoplasmic reticulum]

688. "Lipid, Flip-Flop Intracellular Transport"
   Bilirubin [cytosol] ⇌ Bilirubin [endoplasmic reticulum]

689. Ceramide Transport Protein
   D-Glucosyl-N-Acylsphingosine [cytosol] ⇌ D-Glucosyl-N-Acylsphingosine [endoplasmic reticulum]
   Genes: CERT1

690. CO2 Endoplasmic Reticular Transport via Diffusion
   CO2 [cytosol] ⇌ CO2 [endoplasmic reticulum]

691. Cortisol Intracellular Transport
   Cortisol [cytosol] ⇌ Cortisol [endoplasmic reticulum]

692. Glucuronidated Compound Transport
   17-beta-Estradiol-3-glucuronide [cytosol] ⇌ 17-beta-Estradiol-3-glucuronide [endoplasmic reticulum]

693. "Transport of Estradiol, Endoplasmatic Reticulum"
   Estradiol [endoplasmic reticulum] ⇌ Estradiol [cytosol]

694. "Transport of Formate, Endoplasmatic Reticulum"
   Formic acid [cytosol] ⇌ Formic acid [endoplasmic reticulum]

695. Glucose 6-Phosphate Endoplasmic Reticular Transport via Diffusion
   Glucose 6-phosphate [cytosol] ⇌ Glucose 6-phosphate [endoplasmic reticulum]
   Genes: SLC37A4

696. "Glucose Transport, Endoplasmic Reticulum"
   D-Glucose [cytosol] ⇌ D-Glucose [endoplasmic reticulum]

697. H2O Endoplasmic Reticulum Transport
   H2O [cytosol] ⇌ H2O [endoplasmic reticulum]

698. "Transport of NADPH, Endoplasmic Reticulum"
   NADPH [cytosol] → NADPH [endoplasmic reticulum]

699. "Transport of NADP, Endoplasmic Reticulum"
   NADP [endoplasmic reticulum] → NADP [cytosol]

700. "Transport of Oxygen, Endoplasmic Reticulum"
   Oxygen [cytosol] ⇌ Oxygen [endoplasmic reticulum]

701. "Phosphate Transport, Endoplasmic Reticulum"
   Phosphate [endoplasmic reticulum] ⇌ Phosphate [cytosol]
   Genes: SLC37A4

702. "Diphosphate Transporter, Endoplasmic Reticulum"
   Pyrophosphate [cytosol] ⇌ Pyrophosphate [endoplasmic reticulum]

703. "Transport of Pregnenolone, Endoplasmatic Reticulum"
   Pregnenolone [cytosol] ⇌ Pregnenolone [endoplasmic reticulum]

704. Sphinganine Intracellular Transport
   Sphinganine [endoplasmic reticulum] ⇌ Sphinganine [cytosol]

705. Testosterone Intracellular Transport
   Testosterone [endoplasmic reticulum] ⇌ Testosterone [cytosol]

706. 27 Trihydroxy Cholesterol Transport
   "7-a,27-Dihydroxycholesterol" [endoplasmic reticulum] ⇌ "7-a,27-Dihydroxycholesterol" [cytosol]

707. Vesicular Transport
   Cholesterol [compartment l] ⇌ Cholesterol [endoplasmic reticulum]

708. Transport of Cholesterol into the Cytosol
   Cholesterol [endoplasmic reticulum] ⇌ Cholesterol [cytosol]

709. Utilized Transport
   Uridine diphosphate glucuronic acid [cytosol] ⇌ Uridine diphosphate glucuronic acid [endoplasmic reticulum]

710. Transport of Farnesyl Diphosphate into the Endoplasmic Reticulum
   Farnesyl pyrophosphate [cytosol] ⇌ Farnesyl pyrophosphate [endoplasmic reticulum]

711. Intracellular Transport of Cortisone
   Cortisone [endoplasmic reticulum] ⇌ Cortisone [cytosol]

712. "Transport of 5Alpha-Androstane-3, 17-Dione, Endoplasmatic Reticulum"
   H2O [cytosol] + ATP [cytosol] + Androstanedione [endoplasmic reticulum] → Hydrogen Ion [cytosol] + ADP [cytosol] + Phosphate [cytosol] + Androstanedione [cytosol]

713. "UDPgalactose Transport, Endoplasmatic Reticulum"
   Uridine diphosphategalactose [cytosol] → Uridine diphosphategalactose [endoplasmic reticulum]

714. "Dihydroceramide Transport, Endoplasmatic Reticulum"
   Dihydroceramide [cytosol] → Dihydroceramide [endoplasmic reticulum]

715. Fatty Acid Intracellular Transport
   R Total [cytosol] ⇌ R Total [endoplasmic reticulum]

716. HMR_3953, EC 3.1.1.13
   6-Phosphogluconic acid [cytosol] ⇌ 6-Phosphogluconic acid [endoplasmic reticulum]

717. HMR_9627, EC 2.3.1.57
   Galactosyl Glucosyl Ceramide [endoplasmic reticulum] ⇌ Galactosyl Glucosyl Ceramide [cytosol]

718. Acetyl Coenzyme A Transport
   Acetyl-CoA [cytosol] ⇌ Acetyl-CoA [endoplasmic reticulum]
   Genes: SLC33A1

719. Androsterone Intracellular Transport
   Androsterone [endoplasmic reticulum] ⇌ Androsterone [cytosol]

720. "AMP/ATP Transporter, Endoplasmic Reticulum"
   ATP [cytosol] + AMP [endoplasmic reticulum] ⇌ AMP [cytosol] + ATP [endoplasmic reticulum]

721. Glucuronidated Compound Transport
   Mono(Glucosyluronic Acid)Bilirubin [cytosol] ⇌ Mono(Glucosyluronic Acid)Bilirubin [endoplasmic reticulum]

722. "Lipid, Flip-Flop Intracellular Transport"
   Bilirubin [cytosol] ⇌ Bilirubin [endoplasmic reticulum]

723. Ceramide Transport Protein
   D-Glucosyl-N-Acylsphingosine [cytosol] ⇌ D-Glucosyl-N-Acylsphingosine [endoplasmic reticulum]
   Genes: CERT1

724. CO2 Endoplasmic Reticular Transport via Diffusion
   CO2 [cytosol] ⇌ CO2 [endoplasmic reticulum]

725. "Transport of Estradiol, Endoplasmatic Reticulum"
   Estradiol [endoplasmic reticulum] ⇌ Estradiol [cytosol]

726. "Transport of Estriol, Endoplasmatic Reticulum"
   Estriol [endoplasmic reticulum] ⇌ Estriol [cytosol]

727. "Transport of Estrone, Endoplasmatic Reticulum"
   Estrone [endoplasmic reticulum] ⇌ Estrone [cytosol]

728. "Transport of Formate, Endoplasmatic Reticulum"
   Formic acid [cytosol] ⇌ Formic acid [endoplasmic reticulum]

729. Intracellular Transport
   L-Glutamic acid [cytosol] ⇌ L-Glutamic acid [endoplasmic reticulum]

730. Glutathione Transport via Diffusion
   Glutathione [cytosol] ⇌ Glutathione [endoplasmic reticulum]

731. H2O Endoplasmic Reticulum Transport
   H2O [cytosol] ⇌ H2O [endoplasmic reticulum]

732. Transport of Leukotriene Intracellular
   Leukotriene A4 [cytosol] ⇌ Leukotriene A4 [endoplasmic reticulum]

733. "Transport of Leukotriene D4, Endoplasmatic Reticulum"
   Leukotriene D4 [cytosol] ⇌ Leukotriene D4 [endoplasmic reticulum]

734. "NADH Transporter, Endoplasmic Reticulum"
   NADH [cytosol] → NADH [endoplasmic reticulum]

735. "Transport of NADPH, Endoplasmic Reticulum"
   NADPH [cytosol] → NADPH [endoplasmic reticulum]

736. "Transport of NADP, Endoplasmic Reticulum"
   NADP [endoplasmic reticulum] → NADP [cytosol]

737. "Transport of NAD, Endoplasmic Reticulum"
   NAD [endoplasmic reticulum] → NAD [cytosol]

738. "Transport of Oxygen, Endoplasmic Reticulum"
   Oxygen [cytosol] ⇌ Oxygen [endoplasmic reticulum]

739. "Phosphate Transport, Endoplasmic Reticulum"
   Phosphate [endoplasmic reticulum] ⇌ Phosphate [cytosol]
   Genes: SLC37A4

740. "Diphosphate Transporter, Endoplasmic Reticulum"
   Pyrophosphate [cytosol] ⇌ Pyrophosphate [endoplasmic reticulum]

741. Retinoyl Glucuronide Efflux (13-Cis)
   13-Cis-Retinoyl Glucuronide [cytosol] → 13-Cis-Retinoyl Glucuronide [extracellular space]

742. Sphingosine-1-Phosphate Transport
   Sphingosine 1-phosphate [cytosol] ⇌ Sphingosine 1-phosphate [endoplasmic reticulum]

743. UDP-Xyl Endoplasmic Reticular Transport via CMP Antiport
   Uridine 5'-monophosphate [endoplasmic reticulum] + UDP-D-Xylose [cytosol] ⇌ Uridine 5'-monophosphate [cytosol] + UDP-D-Xylose [endoplasmic reticulum]

744. 27 Trihydroxy Cholesterol Transport
   "7-a,27-Dihydroxycholesterol" [endoplasmic reticulum] ⇌ "7-a,27-Dihydroxycholesterol" [cytosol]

745. Free Diffusion
   D-Ribulose 5-phosphate [cytosol] ⇌ D-Ribulose 5-phosphate [endoplasmic reticulum]

746. DrugMetabolite Transporter (Dmt) Tcdb:2.A.7.12.7
   Uridine diphosphate-N-acetylglucosamine [cytosol] + Uridine 5'-monophosphate [endoplasmic reticulum] → Uridine 5'-monophosphate [cytosol] + Uridine diphosphate-N-acetylglucosamine [endoplasmic reticulum]
   Genes: SLC35A3

747. Postulated Transport Reaction
   N-Acetylmannosamine [endoplasmic reticulum] → N-Acetylmannosamine [extracellular space]

748. Mitochondrial Carrier (Mc) Tcdb:2.A.29.8.3
   L-Carnitine [cytosol] + L-Acetylcarnitine [endoplasmic reticulum] ⇌ L-Acetylcarnitine [cytosol] + L-Carnitine [endoplasmic reticulum]
   Genes: SLC25A20

749. Major Facilitator (Mfs) Tcdb:2.A.1.4.5
   Phosphate [endoplasmic reticulum] + Glucose 6-phosphate [cytosol] → Phosphate [cytosol] + Glucose 6-phosphate [endoplasmic reticulum]
   Genes: SLC37A4

750. Transport of Palmitoyl Coenzyme A
   2 Palmityl-CoA [cytosol] ⇌ 2 Palmityl-CoA [endoplasmic reticulum]
   Genes: FABP1

751. Transport of Farnesyl Diphosphate into the Endoplasmic Reticulum
   Farnesyl pyrophosphate [cytosol] ⇌ Farnesyl pyrophosphate [endoplasmic reticulum]

752. "Transport of Prostaglandin E2, Endoplasmatic Reticulum"
   Prostaglandin E2 [endoplasmic reticulum] ⇌ Prostaglandin E2 [cytosol]

753. "Transport of 5Alpha-Androstane-3, 17-Dione, Endoplasmatic Reticulum"
   H2O [cytosol] + ATP [cytosol] + Androstanedione [endoplasmic reticulum] → Hydrogen Ion [cytosol] + ADP [cytosol] + Phosphate [cytosol] + Androstanedione [cytosol]

754. "Transport of (24S)-24-Hydroxycholesterol, Endoplasmatic Reticulum, within Lipoproteins"
   24-Hydroxycholesterol [endoplasmic reticulum] → 24-Hydroxycholesterol [cytosol]

755. HMR_1311, EC 5.3.99.4
   Prostaglandin H2 [cytosol] ⇌ Prostaglandin H2 [endoplasmic reticulum]

756. HMR_6385
   Uridine diphosphategalactose [cytosol] + Uridine 5'-monophosphate [endoplasmic reticulum] → Uridine 5'-monophosphate [cytosol] + Uridine diphosphategalactose [endoplasmic reticulum]
   Genes: SLC35A2

757. HMR_9627, EC 2.3.1.57
   Galactosyl Glucosyl Ceramide [endoplasmic reticulum] ⇌ Galactosyl Glucosyl Ceramide [cytosol]

758. Cholesterol Precursor Intracellular Transport
   7-Dehydrocholesterol [endoplasmic reticulum] ⇌ 7-Dehydrocholesterol [cytosol]

759. Acetyl Coenzyme A Transport
   Acetyl-CoA [cytosol] ⇌ Acetyl-CoA [endoplasmic reticulum]
   Genes: SLC33A1

760. "AMP/ATP Transporter, Endoplasmic Reticulum"
   ATP [cytosol] + AMP [endoplasmic reticulum] ⇌ AMP [cytosol] + ATP [endoplasmic reticulum]

761. Glucuronidated Compound Transport
   Bilirubin diglucuronide [cytosol] ⇌ Bilirubin diglucuronide [endoplasmic reticulum]

762. Glucuronidated Compound Transport
   Mono(Glucosyluronic Acid)Bilirubin [cytosol] ⇌ Mono(Glucosyluronic Acid)Bilirubin [endoplasmic reticulum]

763. "Lipid, Flip-Flop Intracellular Transport"
   Bilirubin [cytosol] ⇌ Bilirubin [endoplasmic reticulum]

764. "Carbamoyl Phosphate Transport, Endoplasmic Reticulum"
   Phosphate [cytosol] + Pyrophosphate [cytosol] + Carbamoyl phosphate [cytosol] ⇌ Carbamoyl phosphate [endoplasmic reticulum] + Phosphate [endoplasmic reticulum] + Pyrophosphate [endoplasmic reticulum]

765. Ceramide Transport Protein
   N-Acylsphingosine [cytosol] ⇌ N-Acylsphingosine [endoplasmic reticulum]
   Genes: CERT1

766. Ceramide Transport Protein
   D-Glucosyl-N-Acylsphingosine [cytosol] ⇌ D-Glucosyl-N-Acylsphingosine [endoplasmic reticulum]
   Genes: CERT1

767. CO2 Endoplasmic Reticular Transport via Diffusion
   CO2 [cytosol] ⇌ CO2 [endoplasmic reticulum]

768. "Transport of Estriol, Endoplasmatic Reticulum"
   Estriol [endoplasmic reticulum] ⇌ Estriol [cytosol]

769. "Transport of Estrone, Endoplasmatic Reticulum"
   Estrone [endoplasmic reticulum] ⇌ Estrone [cytosol]

770. "Transport of FADH2, Endoplasmic Reticulum"
   FADH [cytosol] → FADH [endoplasmic reticulum]

771. "Transport of FAD, Endoplasmic Reticulum"
   FAD [endoplasmic reticulum] → FAD [cytosol]

772. "Transport of Formate, Endoplasmatic Reticulum"
   Formic acid [cytosol] ⇌ Formic acid [endoplasmic reticulum]

773. Glucose 6-Phosphate Endoplasmic Reticular Transport via Diffusion
   Glucose 6-phosphate [cytosol] ⇌ Glucose 6-phosphate [endoplasmic reticulum]
   Genes: SLC37A4

774. Intracellular Transport
   L-Glutamic acid [cytosol] ⇌ L-Glutamic acid [endoplasmic reticulum]

775. Glutathione Transport via Diffusion
   Glutathione [cytosol] ⇌ Glutathione [endoplasmic reticulum]

776. Transport of Leukotriene Intracellular
   Leukotriene A4 [cytosol] ⇌ Leukotriene A4 [endoplasmic reticulum]

777. "Transport of Leukotriene D4, Endoplasmatic Reticulum"
   Leukotriene D4 [cytosol] ⇌ Leukotriene D4 [endoplasmic reticulum]

778. "Transport of Oxygen, Endoplasmic Reticulum"
   Oxygen [cytosol] ⇌ Oxygen [endoplasmic reticulum]

779. "Diphosphate Transporter, Endoplasmic Reticulum"
   Pyrophosphate [cytosol] ⇌ Pyrophosphate [endoplasmic reticulum]

780. "Prostaglandin I2 Transport, Endoplasmatic Reticulum"
   Prostaglandin I2 [cytosol] ⇌ Prostaglandin I2 [endoplasmic reticulum]

781. 24 Trihydroxy Cholesterol Transport
   "(24S)-7Alpha,24-Dihydroxycholesterol" [endoplasmic reticulum] ⇌ "(24S)-7Alpha,24-Dihydroxycholesterol" [cytosol]

782. 27 Trihydroxy Cholesterol Transport
   "7-a,27-Dihydroxycholesterol" [endoplasmic reticulum] ⇌ "7-a,27-Dihydroxycholesterol" [cytosol]

783. Free Diffusion
   D-Ribose 5-phosphate [cytosol] ⇌ D-Ribose 5-phosphate [endoplasmic reticulum]

784. Free Diffusion
   D-Ribulose 5-phosphate [cytosol] ⇌ D-Ribulose 5-phosphate [endoplasmic reticulum]

785. Transport Reaction
   Linoleoyl-CoA [cytosol] ⇌ Linoleoyl-CoA [endoplasmic reticulum]

786. Utilized Transport
   Pyrophosphate [cytosol] + Phosphate [endoplasmic reticulum] ⇌ Phosphate [cytosol] + Pyrophosphate [endoplasmic reticulum]

787. Transport of Palmitoyl Coenzyme A
   2 Palmityl-CoA [cytosol] ⇌ 2 Palmityl-CoA [endoplasmic reticulum]
   Genes: FABP1

788. Transport of Farnesyl Diphosphate into the Endoplasmic Reticulum
   Farnesyl pyrophosphate [cytosol] ⇌ Farnesyl pyrophosphate [endoplasmic reticulum]

789. "Transport of Prostaglandin E2, Endoplasmatic Reticulum"
   Prostaglandin E2 [endoplasmic reticulum] ⇌ Prostaglandin E2 [cytosol]

790. "Transport of 5Alpha-Cholest-7-En-3Beta-Ol, Endoplasmatic Reticulum"
   Lathosterol [cytosol] ⇌ Lathosterol [endoplasmic reticulum]

791. "Transport of Lanosterol, Endoplasmic Reticulum"
   Lanosterin [endoplasmic reticulum] → Lanosterin [cytosol]

792. "Ammonia Er Transport, Diffusion"
   Ammonia [cytosol] ⇌ Ammonia [endoplasmic reticulum]

793. Galactocerebroside Intracellular Transport
   Galactosylceramide (d18:1/16:0) [cytosol] ⇌ Galactosylceramide (d18:1/16:0) [endoplasmic reticulum]

794. HMR_1311, EC 5.3.99.4
   Prostaglandin H2 [cytosol] ⇌ Prostaglandin H2 [endoplasmic reticulum]

795. HMR_1331, EC 1.1.1.188
   Prostaglandin D2 [cytosol] ⇌ Prostaglandin D2 [endoplasmic reticulum]

796. Carnitine O-Acetyltransferase, EC 2.3.1.7
   CoA + O-Octadecanoyl-R-Carnitine ⇌ L-Carnitine + Stearoyl-CoA  (endoplasmic reticulum)
   Genes: CRAT

797. Active Transport
   L-Carnitine [cytosol] ⇌ L-Carnitine [endoplasmic reticulum]

798. Mitochondrial Carrier (Mc) Tcdb:2.A.29.8.3
   L-Carnitine [cytosol] + L-Acetylcarnitine [endoplasmic reticulum] ⇌ L-Acetylcarnitine [cytosol] + L-Carnitine [endoplasmic reticulum]
   Genes: SLC25A20

799. Facilitated Diffusion
   L-Carnitine [cytosol] + L-Palmitoylcarnitine [endoplasmic reticulum] ⇌ L-Palmitoylcarnitine [cytosol] + L-Carnitine [endoplasmic reticulum]

800. Utilized Transport
   Arachidonic acid [cytosol] + L-Carnitine [endoplasmic reticulum] ⇌ L-Carnitine [cytosol] + Arachidonic acid [endoplasmic reticulum]

801. Facilitated Diffusion
   L-Carnitine [cytosol] + Linoleyl carnitine [endoplasmic reticulum] → L-Carnitine [endoplasmic reticulum] + Linoleyl carnitine [cytosol]

802. Utilized Transport
   L-Carnitine [endoplasmic reticulum] + Stearidonic acid [cytosol] ⇌ L-Carnitine [cytosol] + Stearidonic acid [endoplasmic reticulum]

803. Utilized Transport
   L-Carnitine [cytosol] + Gamma-Linolenic acid [endoplasmic reticulum] → L-Carnitine [endoplasmic reticulum] + Gamma-Linolenic acid [cytosol]

804. HMR_2817
   L-Carnitine [cytosol] + O-Octadecanoyl-R-Carnitine [endoplasmic reticulum] ⇌ O-Octadecanoyl-R-Carnitine [cytosol] + L-Carnitine [endoplasmic reticulum]
   Genes: SLC22A5

805. Utilized Transport
   L-Carnitine [endoplasmic reticulum] + Palmitoleic acid [cytosol] ⇌ L-Carnitine [cytosol] + Palmitoleic acid [endoplasmic reticulum]

806. Facilitated Diffusion
   L-Carnitine [cytosol] + Palmitoleoyl-Carnitine [endoplasmic reticulum] → Palmitoleoyl-Carnitine [cytosol] + L-Carnitine [endoplasmic reticulum]

807. HMR_2884
   L-Carnitine [cytosol] + Gamma-linolenyl carnitine [endoplasmic reticulum] ⇌ L-Carnitine [endoplasmic reticulum] + Gamma-linolenyl carnitine [cytosol]
   Genes: SLC22A5

808. Carnitine O-Acetyltransferase, EC 2.3.1.7
   CoA + Gamma-linolenyl carnitine ⇌ L-Carnitine + Gamma-linolenoyl-CoA  (endoplasmic reticulum)
   Genes: CRAT

809. Utilized Transport
   L-Carnitine [cytosol] + Alpha-Linolenic acid [endoplasmic reticulum] → L-Carnitine [endoplasmic reticulum] + Alpha-Linolenic acid [cytosol]

810. HMR_9627, EC 2.3.1.57
   Galactosyl Glucosyl Ceramide [endoplasmic reticulum] ⇌ Galactosyl Glucosyl Ceramide [cytosol]

811. Cholesterol Precursor Intracellular Transport
   7-Dehydrocholesterol [endoplasmic reticulum] ⇌ 7-Dehydrocholesterol [cytosol]

812. Androsterone Intracellular Transport
   Androsterone [endoplasmic reticulum] ⇌ Androsterone [cytosol]

813. "AMP/ATP Transporter, Endoplasmic Reticulum"
   ATP [cytosol] + AMP [endoplasmic reticulum] ⇌ AMP [cytosol] + ATP [endoplasmic reticulum]

814. Glucuronidated Compound Transport
   Mono(Glucosyluronic Acid)Bilirubin [cytosol] ⇌ Mono(Glucosyluronic Acid)Bilirubin [endoplasmic reticulum]

815. "Lipid, Flip-Flop Intracellular Transport"
   Bilirubin [cytosol] ⇌ Bilirubin [endoplasmic reticulum]

816. Ceramide Transport Protein
   N-Acylsphingosine [cytosol] ⇌ N-Acylsphingosine [endoplasmic reticulum]
   Genes: CERT1

817. CO2 Endoplasmic Reticular Transport via Diffusion
   CO2 [cytosol] ⇌ CO2 [endoplasmic reticulum]

818. "Transport of Estriol, Endoplasmatic Reticulum"
   Estriol [endoplasmic reticulum] ⇌ Estriol [cytosol]

819. "Transport of Estrone, Endoplasmatic Reticulum"
   Estrone [endoplasmic reticulum] ⇌ Estrone [cytosol]

820. Intracellular Transport
   L-Glutamic acid [cytosol] ⇌ L-Glutamic acid [endoplasmic reticulum]

821. Glutathione Transport via Diffusion
   Glutathione [cytosol] ⇌ Glutathione [endoplasmic reticulum]

822. H2O Endoplasmic Reticulum Transport
   H2O [cytosol] ⇌ H2O [endoplasmic reticulum]

823. Palmitate Er Export
   Palmitic acid [endoplasmic reticulum] → Palmitic acid [cytosol]

824. Transport of Leukotriene Intracellular
   Leukotriene A4 [cytosol] ⇌ Leukotriene A4 [endoplasmic reticulum]

825. "Transport of Leukotriene D4, Endoplasmatic Reticulum"
   Leukotriene D4 [cytosol] ⇌ Leukotriene D4 [endoplasmic reticulum]

826. "NADH Transporter, Endoplasmic Reticulum"
   NADH [cytosol] → NADH [endoplasmic reticulum]

827. "Transport of NADPH, Endoplasmic Reticulum"
   NADPH [cytosol] → NADPH [endoplasmic reticulum]

828. "Transport of NADP, Endoplasmic Reticulum"
   NADP [endoplasmic reticulum] → NADP [cytosol]

829. "Transport of NAD, Endoplasmic Reticulum"
   NAD [endoplasmic reticulum] → NAD [cytosol]

830. "Transport of Oxygen, Endoplasmic Reticulum"
   Oxygen [cytosol] ⇌ Oxygen [endoplasmic reticulum]

Subsystem: Transport, endoplasmic reticular